De Novo Triacylglycerol Biosynthesis TG(i-20:0/14:0/15:0) (SMP0039928, PW040832)

Organism: Homo sapiens
Category: Metabolic

Description:
A triglyceride (TG, triacylglycerol, TAG, or triacylglyceride) is an ester derived from glycerol and three fatty acids. Triglycerides are the main constituents of body fat in humans and other animals, as well as vegetable fat. They are also present in the blood to enable the bidirectional transference of adipose fat and blood glucose from the liver, and are a major component of human skin oils. (Wikipedia) De novo biosynthesis of triglycerides is also known as the phosphatidic acid pathway, and it is mainly associated with the liver and adipose tissue. All membrane-localized enzymes are coloured dark green in the image. First, dihydroxyacetone phosphate (or glycerone phosphate) from glycolysis is used by the cytosolic enzyme glycerol-3-phosphate dehydrogenase [NAD(+)] to synthesize sn-glycerol 3-phosphate. Second, the mitochondrial outer membrane enzyme glycerol-3-phosphate acyltransferase esterifies an acyl-group to the sn-1 position of sn-glycerol 3-phosphate to form 1-acyl-sn-glycerol 3-phosphate (lysophosphatidic acid or LPA). The next three steps are localized to the endoplasmic reticulum membrane. The enzyme 1-acyl-sn-glycerol-3-phosphate acyltransferase converts LPA into phosphatidic acid (1,2-diacyl-sn-glycerol 3-phosphate) by esterifying an acyl-group to the sn-2 position of the glycerol backbone. Next, magnesium-dependent phosphatidate phosphatase catalyzes the conversion of phosphatidic acid into diacylglycerol. Last, the enzyme diacylglycerol O-acyltransferase synthesizes triacylglycerol from diacylglycerol and a fatty acyl-CoA.

Reactions:
1. NADH + Dihydroxyacetone phosphate + Hydrogen Ion => NAD + Glycerol 3-phosphate; catalyst: Glycerol-3-phosphate dehydrogenase [NAD(+)], cytoplasmic (GPD1)
2. Isoeicosanoyl-CoA + Glycerol 3-phosphate => Coenzyme A + LPA(i-20:0/0:0); catalyst: Glycerol-3-phosphate acyltransferase 1, mitochondrial (GPAM)
3. LPA(i-20:0/0:0) + Tetradecanoyl-CoA => Coenzyme A + PA(i-20:0/14:0); catalyst: 1-acyl-sn-glycerol-3-phosphate acyltransferase alpha (AGPAT1)
4. Water + PA(i-20:0/14:0) => DG(i-20:0/14:0/0:0) + Phosphate; catalyst: Phosphatidate phosphatase LPIN1 (LPIN1)
5. DG(i-20:0/14:0/0:0) + Pentadecanoyl-CoA => Coenzyme A + TG(i-20:0/14:0/15:0); catalyst: Diacylglycerol O-acyltransferase 1 (DGAT1)

Linked pathways:
Glycolysis via Dihydroxyacetone phosphate

Proteins:
Glycerol-3-phosphate acyltransferase 1, mitochondrial (GPAM, Q9HCL2); Glycerol-3-phosphate dehydrogenase [NAD(+)], cytoplasmic (GPD1, P21695); 1-acyl-sn-glycerol-3-phosphate acyltransferase alpha (AGPAT1, Q99943); Diacylglycerol O-acyltransferase 1 (DGAT1, O75907); Phosphatidate phosphatase LPIN1 (LPIN1, Q14693)

Metabolites:
Coenzyme A; DG(i-20:0/14:0/0:0); Dihydroxyacetone phosphate; Glycerol 3-phosphate; Hydrogen Ion; Isoeicosanoyl-CoA; LPA(i-20:0/0:0); NAD; NADH; PA(i-20:0/14:0); Pentadecanoyl-CoA; Phosphate; TG(i-20:0/14:0/15:0); Tetradecanoyl-CoA; Water

References:
PMID 18238778, PMID 21873652, PMID 16214399, PMID 8944226, PMID 24549054, PMID 7772607, PMID 14702039, PMID 17974005